Retinol metabolism in an organism or community that the file does not name
Subsystem of new_model_v2 (LewisLabUCSD/celegans_reconciliation), a genome-scale metabolic model of an organism or community that the file does not name. It holds 13 reactions and 84 genes.

1. beta-carotene 15,15'-monooxygenase
   O2 + beta-Carotene => 2 Retinal  (cytosol)
   Genes: Y46G5A.24

2. retinol: NADP+ oxidoreductase
   NADP+ + all-trans-retinol <=> H+ + NADPH + Retinal  (cytosol)
   Genes: (F54F3.4 or F36H9.3) or C27D8.4

3. retinol:NAD+ oxidoreductase
   NAD+ + all-trans-retinol <=> H+ + NADH + Retinal  (cytosol)
   Genes: ((H24K24.3 or Y50D4C.2) or (D2063.1 or K12G11.3 or K12G11.4)) or (T11F9.11 or T02E1.5)

4. all trans retinal demand
   Retinal =>  (cytosol)
   Genes: NA

5. retinol isomerase (9-cis)
   all-trans-retinol <=> 9-cis-retinol  (cytosol)
   Genes: unknown gene

6. retinol dehydrogenase (9-cis,NADH)
   NADP+ + 9-cis-retinol <=> H+ + NADPH + cis-9-retinal  (cytosol)
   Genes: (F54F3.4 or F36H9.3) or C27D8.4

7. cis-retinal demand
   cis-9-retinal =>  (cytosol)
   Genes: NA

8. Palmitoyl-CoA:retinol O-acyltransferase
   Palmitoyl-CoA (n-C16:0CoA) + all-trans-retinol <=> CoA + all-trans-retinyl palmitate  (cytosol)
   Genes: H19N07.4

9. all-trans-retinyl ester acylhydrolase, 11-cis-retinol forming
   H2O + all-trans-retinyl palmitate <=> H+ + Hexadecanoate (n-C16:0) + cis-11-retinol  (cytosol)
   Genes: F53C3.12

10. Palmitoyl-CoA:retinol O-acyltransferase (cis)
   Palmitoyl-CoA (n-C16:0CoA) + cis-11-retinol <=> CoA + 11-cis-Retinyl palmitate  (cytosol)
   Genes: H19N07.4

11. cis-retinyl ester demand
   11-cis-Retinyl palmitate =>  (cytosol)
   Genes: NA

12. all trans retinyl ester demand
   all-trans-retinyl palmitate =>  (cytosol)
   Genes: NA

13. UDP-glucuronate-retinol glucuronyltransferase
   UDP-D-glucuronate + Retinoate => UDP + retinoyl glucuronide  (cytosol)
   Genes: C03A7.13 or C55H1.1 or F10D2.12 or F54C1.1 or H10D18.6 or H23N18.4 or K04A8.10 or AC3.7 or AC3.70 or AC3.71 or AC3.72 or AC3.73 or AC3.74 or AC3.75 or AC3.76 or AC3.77 or AC3.78 or AC3.79 or AC3.8 or AC3.80 or AC3.81 or AC3.82 or AC3.83 or AC3.84 or AC3.85 or AC3.86 or AC3.87 or AC3.89 or ZC455.3 or T01G5.2 or ZC455.31 or ZC455.32 or C35A5.2 or F29F11.2 or ZC455.35 or ZC455.36 or ZC455.37 or ZC455.38 or ZC455.39 or ZC455.5 or ZC455.50 or ZC455.51 or ZC455.52 or F01D4.1 or F01D4.2 or ZC455.55 or ZC455.56 or R04B5.9 or ZC455.58 or AC3.2 or ZC455.6 or T07C5.1 or ZC455.61 or ZC455.62 or ZC455.63 or T25B9.7 or T04H1.7 or T04H1.8 or F35H8.6 or R11A8.3 or ZC455.4 or C07A9.6 or ZC455.41 or M88.1 or ZC455.43 or ZC455.44 or F08G5.5 or C13D9.9 or H23N18.3 or T19H12.1

Genes: Y46G5A.24, F53C3.12, F54F3.4, F36H9.3, C27D8.4, H24K24.3, Y50D4C.2, D2063.1, K12G11.3, K12G11.4, T11F9.11, T02E1.5, H19N07.4, C03A7.13, C55H1.1, F10D2.12, F54C1.1, H10D18.6, H23N18.4, K04A8.10, AC3.7, AC3.70, AC3.71, AC3.72, AC3.73, AC3.74, AC3.75, AC3.76, AC3.77, AC3.78, AC3.79, AC3.8, AC3.80, AC3.81, AC3.82, AC3.83, AC3.84, AC3.85, AC3.86, AC3.87, AC3.89, ZC455.3, T01G5.2, ZC455.31, ZC455.32, C35A5.2, F29F11.2, ZC455.35, ZC455.36, ZC455.37, ZC455.38, ZC455.39, ZC455.5, ZC455.50, ZC455.51, ZC455.52, F01D4.1, F01D4.2, ZC455.55, ZC455.56, R04B5.9, ZC455.58, AC3.2, ZC455.6, T07C5.1, ZC455.61, ZC455.62, ZC455.63, T25B9.7, T04H1.7, T04H1.8, F35H8.6, R11A8.3, ZC455.4, C07A9.6, ZC455.41, M88.1, ZC455.43, ZC455.44, F08G5.5, C13D9.9, H23N18.3, T19H12.1, NA